Lactobacillus crispatus strain UMNLC10 (Tjmoutinho/Lactobacillus): Galactose metabolism
Organism: Lactobacillus crispatus
12 reactions and 10 genes.
The model file names no subsystems; reactions are grouped by the subsystem or pathway that their identifiers have in BiGG, VMH, KEGG or MetaCyc, so a group may be only a fragment of its pathway.

1. UTP:D-Tagatose 6-phosphate 1-phosphotransferase, EC 2.7.1.11
   UTP + D-Tagatose 6-phosphate <-> UDP + H+ + D-Tagatose 1,6-biphosphate  (cytosol)
   Genes: 47770__SBML_DOTKSBML_DOT__peg_._1039 or 47770__SBML_DOTKSBML_DOT__peg_._1040

2. CTP:D-Tagatose 6-phosphate 1-phosphotransferase, EC 2.7.1.11
   CTP + D-Tagatose 6-phosphate <-> H+ + CDP + D-Tagatose 1,6-biphosphate  (cytosol)
   Genes: 47770__SBML_DOTKSBML_DOT__peg_._1039 or 47770__SBML_DOTKSBML_DOT__peg_._1040

3. ATP:D-tagatose-6-phosphate 1-phosphotransferase, EC 2.7.1.11, 2.7.1.144, 2.7.1.56
   ATP + D-Tagatose 6-phosphate <-> ADP + H+ + D-Tagatose 1,6-biphosphate  (cytosol)
   Genes: 47770__SBML_DOTKSBML_DOT__peg_._666 or 47770__SBML_DOTKSBML_DOT__peg_._569 or (47770__SBML_DOTKSBML_DOT__peg_._1039 or 47770__SBML_DOTKSBML_DOT__peg_._1040) or 47770__SBML_DOTKSBML_DOT__peg_._1113

4. ITP:D-Tagatose 6-phosphate 1-phosphotransferase, EC 2.7.1.11
   ITP + D-Tagatose 6-phosphate <-> H+ + IDP + D-Tagatose 1,6-biphosphate  (cytosol)
   Genes: 47770__SBML_DOTKSBML_DOT__peg_._1039 or 47770__SBML_DOTKSBML_DOT__peg_._1040

5. UDPglucose 4-epimerase, EC 5.1.3.2
   UDP-glucose <-> UDP-galactose  (cytosol)
   Genes: 47770__SBML_DOTKSBML_DOT__peg_._1971

6. UTP:alpha-D-galactose-1-phosphate uridylyltransferase, EC 2.7.7.10
   UTP + D-Galactose 1-phosphate <-> PPi + UDP-galactose  (cytosol)
   Genes: 47770__SBML_DOTKSBML_DOT__peg_._1112 or 47770__SBML_DOTKSBML_DOT__peg_._614

7. a-galactosidase (stachyose), EC 3.2.1.22
   H2O + Stachyose -> Galactose + Melitose  (cytosol)
   Genes: 47770__SBML_DOTKSBML_DOT__peg_._1104

8. melibiose galactohydrolase, EC 3.2.1.22
   H2O + Melibiose <-> D-Glucose + Galactose  (cytosol)
   Genes: 47770__SBML_DOTKSBML_DOT__peg_._1104

9. ATP:D-galactose 1-phosphotransferase, EC 2.7.1.6
   ATP + Galactose <-> ADP + H+ + D-Galactose 1-phosphate  (cytosol)
   Genes: 47770__SBML_DOTKSBML_DOT__peg_._1113

10. Raffinose galactohydrolase, EC 3.2.1.22
   H2O + Melitose -> Sucrose + Galactose  (cytosol)
   Genes: 47770__SBML_DOTKSBML_DOT__peg_._1104

11. sucrose glucohydrolase, EC 3.2.1.10, 3.2.1.20, 3.2.1.48
   H2O + Sucrose -> D-Glucose + D-Fructose  (cytosol)
   Genes: 47770__SBML_DOTKSBML_DOT__peg_._718

12. rxn03838, EC 3.2.1.22
   H2O + Manninotriose -> Galactose + Melibiose  (cytosol)
   Genes: 47770__SBML_DOTKSBML_DOT__peg_._1104

Genes: 47770__SBML_DOTKSBML_DOT__peg_._1039, 47770__SBML_DOTKSBML_DOT__peg_._1040, 47770__SBML_DOTKSBML_DOT__peg_._666, 47770__SBML_DOTKSBML_DOT__peg_._569, 47770__SBML_DOTKSBML_DOT__peg_._1113, 47770__SBML_DOTKSBML_DOT__peg_._1971, 47770__SBML_DOTKSBML_DOT__peg_._718, 47770__SBML_DOTKSBML_DOT__peg_._1104, 47770__SBML_DOTKSBML_DOT__peg_._1112, 47770__SBML_DOTKSBML_DOT__peg_._614